ecModel_batch (SysBioChalmers/EnzymeConstrained_humanModels): Estrogen metabolism (part 3 of 7)
Organism: Homo sapiens
1455 reactions and 67 genes.

- 0.00028058 prot_Q8WZ04 [extracellular] + pmet_HMR_2059_REV [endoplasmic reticulum] => 2-hydroxyestrone [endoplasmic reticulum] + SAM [endoplasmic reticulum]. (reversible) (No2), encoded by LRRC51.
- 0.00028058 prot_Q8WZ04 [extracellular] + pmet_HMR_2059 [endoplasmic reticulum] => 2-methoxyestrone [endoplasmic reticulum] + H+ [endoplasmic reticulum] + SAH [endoplasmic reticulum]. (No2), encoded by LRRC51.
- 2-hydroxyestrone-1-S-glutathione => pmet_HMR_2068 in the cytosol. (arm), encoded by MGST1 or GSTO2 or GSTP1 or MGST2 or GSTT2 or GSTZ1 or GSTT2B or GSTM1 or GSTM5 or GSTM3 or MGST3 or GSTO1 or HPGDS or GSTM4 or GSTA4 or GSTA3 or GSTA5 or GSTK1 or GSTM2 or GSTA1 or GSTA2.
- 2.8935e-08 prot_P10620 [extracellular] + pmet_HMR_2068 [cytosol] => estrone-2,3-quinone [cytosol] + GSH [cytosol]. (No1), encoded by MGST1.
- estrone-2,3-quinone + GSH => pmet_HMR_2068_REV in the cytosol. (reversible) (arm), encoded by MGST1 or GSTO2 or GSTP1 or MGST2 or GSTT2 or GSTZ1 or GSTT2B or GSTM1 or GSTM5 or GSTM3 or MGST3 or GSTO1 or HPGDS or GSTM4 or GSTA4 or GSTA3 or GSTA5 or GSTK1 or GSTM2 or GSTA1 or GSTA2.
- 2.0276e-07 prot_P10620 [extracellular] + pmet_HMR_2068_REV [cytosol] => 2-hydroxyestrone-1-S-glutathione [cytosol]. (reversible) (No1), encoded by MGST1.
- 2.0276e-07 prot_Q9H4Y5 [extracellular] + pmet_HMR_2068_REV [cytosol] => 2-hydroxyestrone-1-S-glutathione [cytosol]. (reversible) (No2), encoded by GSTO2.
- 2.0276e-07 prot_P09211 [extracellular] + pmet_HMR_2068_REV [cytosol] => 2-hydroxyestrone-1-S-glutathione [cytosol]. (reversible) (No3), encoded by GSTP1.
- 2.0276e-07 prot_Q99735 [extracellular] + pmet_HMR_2068_REV [cytosol] => 2-hydroxyestrone-1-S-glutathione [cytosol]. (reversible) (No4), encoded by MGST2.
- 2.0276e-07 prot_O43708 [extracellular] + pmet_HMR_2068_REV [cytosol] => 2-hydroxyestrone-1-S-glutathione [cytosol]. (reversible) (No5), encoded by GSTZ1.
- 2.0276e-07 prot_P0CG30 [extracellular] + pmet_HMR_2068_REV [cytosol] => 2-hydroxyestrone-1-S-glutathione [cytosol]. (reversible) (No6), encoded by GSTT2B.
- 2.0276e-07 prot_P09488 [extracellular] + pmet_HMR_2068_REV [cytosol] => 2-hydroxyestrone-1-S-glutathione [cytosol]. (reversible) (No7), encoded by GSTM1.
- 2.0276e-07 prot_P46439 [extracellular] + pmet_HMR_2068_REV [cytosol] => 2-hydroxyestrone-1-S-glutathione [cytosol]. (reversible) (No8), encoded by GSTM5.
- 2.0276e-07 prot_P21266 [extracellular] + pmet_HMR_2068_REV [cytosol] => 2-hydroxyestrone-1-S-glutathione [cytosol]. (reversible) (No9), encoded by GSTM3.
- 2.0276e-07 prot_O14880 [extracellular] + pmet_HMR_2068_REV [cytosol] => 2-hydroxyestrone-1-S-glutathione [cytosol]. (reversible) (No10), encoded by MGST3.
- 2.0276e-07 prot_P78417 [extracellular] + pmet_HMR_2068_REV [cytosol] => 2-hydroxyestrone-1-S-glutathione [cytosol]. (reversible) (No11), encoded by GSTO1.
- 2.0276e-07 prot_O60760 [extracellular] + pmet_HMR_2068_REV [cytosol] => 2-hydroxyestrone-1-S-glutathione [cytosol]. (reversible) (No12), encoded by HPGDS.
- 2.0276e-07 prot_Q03013 [extracellular] + pmet_HMR_2068_REV [cytosol] => 2-hydroxyestrone-1-S-glutathione [cytosol]. (reversible) (No13), encoded by GSTM4.
- 2.0276e-07 prot_O15217 [extracellular] + pmet_HMR_2068_REV [cytosol] => 2-hydroxyestrone-1-S-glutathione [cytosol]. (reversible) (No14), encoded by GSTA4.
- 2.0276e-07 prot_Q16772 [extracellular] + pmet_HMR_2068_REV [cytosol] => 2-hydroxyestrone-1-S-glutathione [cytosol]. (reversible) (No15), encoded by GSTA3.
- 2.0276e-07 prot_Q7RTV2 [extracellular] + pmet_HMR_2068_REV [cytosol] => 2-hydroxyestrone-1-S-glutathione [cytosol]. (reversible) (No16), encoded by GSTA5.
- 2.0276e-07 prot_Q9Y2Q3 [extracellular] + pmet_HMR_2068_REV [cytosol] => 2-hydroxyestrone-1-S-glutathione [cytosol]. (reversible) (No17), encoded by GSTK1.
- 2.0276e-07 prot_P28161 [extracellular] + pmet_HMR_2068_REV [cytosol] => 2-hydroxyestrone-1-S-glutathione [cytosol]. (reversible) (No18), encoded by GSTM2.
- 2.0276e-07 prot_P08263 [extracellular] + pmet_HMR_2068_REV [cytosol] => 2-hydroxyestrone-1-S-glutathione [cytosol]. (reversible) (No19), encoded by GSTA1.
- 2.0276e-07 prot_P09210 [extracellular] + pmet_HMR_2068_REV [cytosol] => 2-hydroxyestrone-1-S-glutathione [cytosol]. (reversible) (No20), encoded by GSTA2.
- estrone-2,3-quinone + GSH => pmet_HMR_2072_REV in the cytosol. (reversible) (arm), encoded by MGST1 or GSTO2 or GSTP1 or MGST2 or GSTT2 or GSTZ1 or GSTT2B or GSTM1 or GSTM5 or GSTM3 or MGST3 or GSTO1 or HPGDS or GSTM4 or GSTA4 or GSTA3 or GSTA5 or GSTK1 or GSTM2 or GSTA1 or GSTA2.
- 2.0276e-07 prot_P10620 [extracellular] + pmet_HMR_2072_REV [cytosol] => 2-hydroxyestrone-4-S-glutathione [cytosol]. (reversible) (No1), encoded by MGST1.
- 2-hydroxyestrone-4-S-glutathione => pmet_HMR_2072 in the cytosol. (arm), encoded by MGST1 or GSTO2 or GSTP1 or MGST2 or GSTT2 or GSTZ1 or GSTT2B or GSTM1 or GSTM5 or GSTM3 or MGST3 or GSTO1 or HPGDS or GSTM4 or GSTA4 or GSTA3 or GSTA5 or GSTK1 or GSTM2 or GSTA1 or GSTA2.
- 2.8935e-08 prot_P10620 [extracellular] + pmet_HMR_2072 [cytosol] => estrone-2,3-quinone [cytosol] + GSH [cytosol]. (No1), encoded by MGST1.
- 17beta-estradiol-3,4-quinone + GSH => pmet_HMR_2095 in the cytosol. (arm), encoded by MGST1 or GSTO2 or GSTP1 or MGST2 or GSTT2 or GSTZ1 or GSTT2B or GSTM1 or GSTM5 or GSTM3 or MGST3 or GSTO1 or HPGDS or GSTM4 or GSTA4 or GSTA3 or GSTA5 or GSTK1 or GSTM2 or GSTA1 or GSTA2.
- 2.0276e-07 prot_P10620 [extracellular] + pmet_HMR_2095 [cytosol] => 4-hydroxy-17beta-estradiol-2-S-glutathione [cytosol]. (No1), encoded by MGST1.
- 4-hydroxy-17beta-estradiol-2-S-glutathione => pmet_HMR_2095_REV in the cytosol. (reversible) (arm), encoded by MGST1 or GSTO2 or GSTP1 or MGST2 or GSTT2 or GSTZ1 or GSTT2B or GSTM1 or GSTM5 or GSTM3 or MGST3 or GSTO1 or HPGDS or GSTM4 or GSTA4 or GSTA3 or GSTA5 or GSTK1 or GSTM2 or GSTA1 or GSTA2.
- 2.8935e-08 prot_P10620 [extracellular] + pmet_HMR_2095_REV [cytosol] => 17beta-estradiol-3,4-quinone [cytosol] + GSH [cytosol]. (reversible) (No1), encoded by MGST1.
- 17beta-estradiol-2,3-quinone + GSH => pmet_HMR_2106 in the cytosol. (arm), encoded by MGST1 or GSTO2 or GSTP1 or MGST2 or GSTT2 or GSTZ1 or GSTT2B or GSTM1 or GSTM5 or GSTM3 or MGST3 or GSTO1 or HPGDS or GSTM4 or GSTA4 or GSTA3 or GSTA5 or GSTK1 or GSTM2 or GSTA1 or GSTA2.
- 2.0276e-07 prot_P10620 [extracellular] + pmet_HMR_2106 [cytosol] => 2-hydroxy-17beta-estradiol-4-S-glutathione [cytosol]. (No1), encoded by MGST1.
- 2-hydroxy-17beta-estradiol-4-S-glutathione => pmet_HMR_2106_REV in the cytosol. (reversible) (arm), encoded by MGST1 or GSTO2 or GSTP1 or MGST2 or GSTT2 or GSTZ1 or GSTT2B or GSTM1 or GSTM5 or GSTM3 or MGST3 or GSTO1 or HPGDS or GSTM4 or GSTA4 or GSTA3 or GSTA5 or GSTK1 or GSTM2 or GSTA1 or GSTA2.
- 2.8935e-08 prot_P10620 [extracellular] + pmet_HMR_2106_REV [cytosol] => 17beta-estradiol-2,3-quinone [cytosol] + GSH [cytosol]. (reversible) (No1), encoded by MGST1.
- 17beta-estradiol-2,3-quinone + GSH => pmet_HMR_2110 in the cytosol. (arm), encoded by MGST1 or GSTO2 or GSTP1 or MGST2 or GSTT2 or GSTZ1 or GSTT2B or GSTM1 or GSTM5 or GSTM3 or MGST3 or GSTO1 or HPGDS or GSTM4 or GSTA4 or GSTA3 or GSTA5 or GSTK1 or GSTM2 or GSTA1 or GSTA2.
- 2.0276e-07 prot_P10620 [extracellular] + pmet_HMR_2110 [cytosol] => 2-hydroxy-17beta-estradiol-1-S-glutathione [cytosol]. (No1), encoded by MGST1.
- 2-hydroxy-17beta-estradiol-1-S-glutathione => pmet_HMR_2110_REV in the cytosol. (reversible) (arm), encoded by MGST1 or GSTO2 or GSTP1 or MGST2 or GSTT2 or GSTZ1 or GSTT2B or GSTM1 or GSTM5 or GSTM3 or MGST3 or GSTO1 or HPGDS or GSTM4 or GSTA4 or GSTA3 or GSTA5 or GSTK1 or GSTM2 or GSTA1 or GSTA2.
- 2.8935e-08 prot_P10620 [extracellular] + pmet_HMR_2110_REV [cytosol] => 17beta-estradiol-2,3-quinone [cytosol] + GSH [cytosol]. (reversible) (No1), encoded by MGST1.
- estrone-3,4-quinone + GSH => pmet_HMR_2083_REV in the cytosol. (reversible) (arm), encoded by MGST1 or GSTO2 or GSTP1 or MGST2 or GSTT2 or GSTZ1 or GSTT2B or GSTM1 or GSTM5 or GSTM3 or MGST3 or GSTO1 or HPGDS or GSTM4 or GSTA4 or GSTA3 or GSTA5 or GSTK1 or GSTM2 or GSTA1 or GSTA2.
- 2.0276e-07 prot_P10620 [extracellular] + pmet_HMR_2083_REV [cytosol] => 4-hydroxyestrone-2-S-glutathione [cytosol]. (reversible) (No1), encoded by MGST1.
- 4-hydroxyestrone-2-S-glutathione => pmet_HMR_2083 in the cytosol. (arm), encoded by MGST1 or GSTO2 or GSTP1 or MGST2 or GSTT2 or GSTZ1 or GSTT2B or GSTM1 or GSTM5 or GSTM3 or MGST3 or GSTO1 or HPGDS or GSTM4 or GSTA4 or GSTA3 or GSTA5 or GSTK1 or GSTM2 or GSTA1 or GSTA2.
- 2.8935e-08 prot_P10620 [extracellular] + pmet_HMR_2083 [cytosol] => estrone-3,4-quinone [cytosol] + GSH [cytosol]. (No1), encoded by MGST1.
- 2.8935e-08 prot_Q9H4Y5 [extracellular] + pmet_HMR_2083 [cytosol] => estrone-3,4-quinone [cytosol] + GSH [cytosol]. (No2), encoded by GSTO2.
- 2.8935e-08 prot_P09211 [extracellular] + pmet_HMR_2083 [cytosol] => estrone-3,4-quinone [cytosol] + GSH [cytosol]. (No3), encoded by GSTP1.
- 2.8935e-08 prot_Q99735 [extracellular] + pmet_HMR_2083 [cytosol] => estrone-3,4-quinone [cytosol] + GSH [cytosol]. (No4), encoded by MGST2.
- 2.8935e-08 prot_O43708 [extracellular] + pmet_HMR_2083 [cytosol] => estrone-3,4-quinone [cytosol] + GSH [cytosol]. (No5), encoded by GSTZ1.
- 2.8935e-08 prot_P0CG30 [extracellular] + pmet_HMR_2083 [cytosol] => estrone-3,4-quinone [cytosol] + GSH [cytosol]. (No6), encoded by GSTT2B.
- 2.8935e-08 prot_P09488 [extracellular] + pmet_HMR_2083 [cytosol] => estrone-3,4-quinone [cytosol] + GSH [cytosol]. (No7), encoded by GSTM1.
- 2.8935e-08 prot_P46439 [extracellular] + pmet_HMR_2083 [cytosol] => estrone-3,4-quinone [cytosol] + GSH [cytosol]. (No8), encoded by GSTM5.
- 2.8935e-08 prot_P21266 [extracellular] + pmet_HMR_2083 [cytosol] => estrone-3,4-quinone [cytosol] + GSH [cytosol]. (No9), encoded by GSTM3.
- 2.8935e-08 prot_O14880 [extracellular] + pmet_HMR_2083 [cytosol] => estrone-3,4-quinone [cytosol] + GSH [cytosol]. (No10), encoded by MGST3.
- 2.8935e-08 prot_P78417 [extracellular] + pmet_HMR_2083 [cytosol] => estrone-3,4-quinone [cytosol] + GSH [cytosol]. (No11), encoded by GSTO1.
- 2.8935e-08 prot_O60760 [extracellular] + pmet_HMR_2083 [cytosol] => estrone-3,4-quinone [cytosol] + GSH [cytosol]. (No12), encoded by HPGDS.
- 2.8935e-08 prot_Q03013 [extracellular] + pmet_HMR_2083 [cytosol] => estrone-3,4-quinone [cytosol] + GSH [cytosol]. (No13), encoded by GSTM4.
- 2.8935e-08 prot_O15217 [extracellular] + pmet_HMR_2083 [cytosol] => estrone-3,4-quinone [cytosol] + GSH [cytosol]. (No14), encoded by GSTA4.
- 2.8935e-08 prot_Q16772 [extracellular] + pmet_HMR_2083 [cytosol] => estrone-3,4-quinone [cytosol] + GSH [cytosol]. (No15), encoded by GSTA3.
- 2.8935e-08 prot_Q7RTV2 [extracellular] + pmet_HMR_2083 [cytosol] => estrone-3,4-quinone [cytosol] + GSH [cytosol]. (No16), encoded by GSTA5.
- 2.8935e-08 prot_Q9Y2Q3 [extracellular] + pmet_HMR_2083 [cytosol] => estrone-3,4-quinone [cytosol] + GSH [cytosol]. (No17), encoded by GSTK1.
- 2.8935e-08 prot_P28161 [extracellular] + pmet_HMR_2083 [cytosol] => estrone-3,4-quinone [cytosol] + GSH [cytosol]. (No18), encoded by GSTM2.
- 2.8935e-08 prot_P08263 [extracellular] + pmet_HMR_2083 [cytosol] => estrone-3,4-quinone [cytosol] + GSH [cytosol]. (No19), encoded by GSTA1.
- 2.8935e-08 prot_P09210 [extracellular] + pmet_HMR_2083 [cytosol] => estrone-3,4-quinone [cytosol] + GSH [cytosol]. (No20), encoded by GSTA2.
- 2.0276e-07 prot_Q9H4Y5 [extracellular] + pmet_HMR_2083_REV [cytosol] => 4-hydroxyestrone-2-S-glutathione [cytosol]. (reversible) (No2), encoded by GSTO2.
- 2.0276e-07 prot_P09211 [extracellular] + pmet_HMR_2083_REV [cytosol] => 4-hydroxyestrone-2-S-glutathione [cytosol]. (reversible) (No3), encoded by GSTP1.
- 2.0276e-07 prot_Q99735 [extracellular] + pmet_HMR_2083_REV [cytosol] => 4-hydroxyestrone-2-S-glutathione [cytosol]. (reversible) (No4), encoded by MGST2.
- 2.0276e-07 prot_O43708 [extracellular] + pmet_HMR_2083_REV [cytosol] => 4-hydroxyestrone-2-S-glutathione [cytosol]. (reversible) (No5), encoded by GSTZ1.
- 2.0276e-07 prot_P0CG30 [extracellular] + pmet_HMR_2083_REV [cytosol] => 4-hydroxyestrone-2-S-glutathione [cytosol]. (reversible) (No6), encoded by GSTT2B.
- 2.0276e-07 prot_P09488 [extracellular] + pmet_HMR_2083_REV [cytosol] => 4-hydroxyestrone-2-S-glutathione [cytosol]. (reversible) (No7), encoded by GSTM1.
- 2.0276e-07 prot_P46439 [extracellular] + pmet_HMR_2083_REV [cytosol] => 4-hydroxyestrone-2-S-glutathione [cytosol]. (reversible) (No8), encoded by GSTM5.
- 2.0276e-07 prot_P21266 [extracellular] + pmet_HMR_2083_REV [cytosol] => 4-hydroxyestrone-2-S-glutathione [cytosol]. (reversible) (No9), encoded by GSTM3.
- 2.0276e-07 prot_O14880 [extracellular] + pmet_HMR_2083_REV [cytosol] => 4-hydroxyestrone-2-S-glutathione [cytosol]. (reversible) (No10), encoded by MGST3.
- 2.0276e-07 prot_P78417 [extracellular] + pmet_HMR_2083_REV [cytosol] => 4-hydroxyestrone-2-S-glutathione [cytosol]. (reversible) (No11), encoded by GSTO1.
- 2.0276e-07 prot_O60760 [extracellular] + pmet_HMR_2083_REV [cytosol] => 4-hydroxyestrone-2-S-glutathione [cytosol]. (reversible) (No12), encoded by HPGDS.
- 2.0276e-07 prot_Q03013 [extracellular] + pmet_HMR_2083_REV [cytosol] => 4-hydroxyestrone-2-S-glutathione [cytosol]. (reversible) (No13), encoded by GSTM4.
- 2.0276e-07 prot_O15217 [extracellular] + pmet_HMR_2083_REV [cytosol] => 4-hydroxyestrone-2-S-glutathione [cytosol]. (reversible) (No14), encoded by GSTA4.
- 2.0276e-07 prot_Q16772 [extracellular] + pmet_HMR_2083_REV [cytosol] => 4-hydroxyestrone-2-S-glutathione [cytosol]. (reversible) (No15), encoded by GSTA3.
- 2.0276e-07 prot_Q7RTV2 [extracellular] + pmet_HMR_2083_REV [cytosol] => 4-hydroxyestrone-2-S-glutathione [cytosol]. (reversible) (No16), encoded by GSTA5.
- 2.0276e-07 prot_Q9Y2Q3 [extracellular] + pmet_HMR_2083_REV [cytosol] => 4-hydroxyestrone-2-S-glutathione [cytosol]. (reversible) (No17), encoded by GSTK1.
- 2.0276e-07 prot_P28161 [extracellular] + pmet_HMR_2083_REV [cytosol] => 4-hydroxyestrone-2-S-glutathione [cytosol]. (reversible) (No18), encoded by GSTM2.
- 2.0276e-07 prot_P08263 [extracellular] + pmet_HMR_2083_REV [cytosol] => 4-hydroxyestrone-2-S-glutathione [cytosol]. (reversible) (No19), encoded by GSTA1.
- 2.0276e-07 prot_P09210 [extracellular] + pmet_HMR_2083_REV [cytosol] => 4-hydroxyestrone-2-S-glutathione [cytosol]. (reversible) (No20), encoded by GSTA2.
- 2.8935e-08 prot_Q9H4Y5 [extracellular] + pmet_HMR_2110_REV [cytosol] => 17beta-estradiol-2,3-quinone [cytosol] + GSH [cytosol]. (reversible) (No2), encoded by GSTO2.
- 2.8935e-08 prot_P09211 [extracellular] + pmet_HMR_2110_REV [cytosol] => 17beta-estradiol-2,3-quinone [cytosol] + GSH [cytosol]. (reversible) (No3), encoded by GSTP1.
- 2.8935e-08 prot_Q99735 [extracellular] + pmet_HMR_2110_REV [cytosol] => 17beta-estradiol-2,3-quinone [cytosol] + GSH [cytosol]. (reversible) (No4), encoded by MGST2.
- 2.8935e-08 prot_O43708 [extracellular] + pmet_HMR_2110_REV [cytosol] => 17beta-estradiol-2,3-quinone [cytosol] + GSH [cytosol]. (reversible) (No5), encoded by GSTZ1.
- 2.8935e-08 prot_P0CG30 [extracellular] + pmet_HMR_2110_REV [cytosol] => 17beta-estradiol-2,3-quinone [cytosol] + GSH [cytosol]. (reversible) (No6), encoded by GSTT2B.
- 2.8935e-08 prot_P09488 [extracellular] + pmet_HMR_2110_REV [cytosol] => 17beta-estradiol-2,3-quinone [cytosol] + GSH [cytosol]. (reversible) (No7), encoded by GSTM1.
- 2.8935e-08 prot_P46439 [extracellular] + pmet_HMR_2110_REV [cytosol] => 17beta-estradiol-2,3-quinone [cytosol] + GSH [cytosol]. (reversible) (No8), encoded by GSTM5.
- 2.8935e-08 prot_P21266 [extracellular] + pmet_HMR_2110_REV [cytosol] => 17beta-estradiol-2,3-quinone [cytosol] + GSH [cytosol]. (reversible) (No9), encoded by GSTM3.
- 2.8935e-08 prot_O14880 [extracellular] + pmet_HMR_2110_REV [cytosol] => 17beta-estradiol-2,3-quinone [cytosol] + GSH [cytosol]. (reversible) (No10), encoded by MGST3.
- 2.8935e-08 prot_P78417 [extracellular] + pmet_HMR_2110_REV [cytosol] => 17beta-estradiol-2,3-quinone [cytosol] + GSH [cytosol]. (reversible) (No11), encoded by GSTO1.
- 2.8935e-08 prot_O60760 [extracellular] + pmet_HMR_2110_REV [cytosol] => 17beta-estradiol-2,3-quinone [cytosol] + GSH [cytosol]. (reversible) (No12), encoded by HPGDS.
- 2.8935e-08 prot_Q03013 [extracellular] + pmet_HMR_2110_REV [cytosol] => 17beta-estradiol-2,3-quinone [cytosol] + GSH [cytosol]. (reversible) (No13), encoded by GSTM4.
- 2.8935e-08 prot_O15217 [extracellular] + pmet_HMR_2110_REV [cytosol] => 17beta-estradiol-2,3-quinone [cytosol] + GSH [cytosol]. (reversible) (No14), encoded by GSTA4.
- 2.8935e-08 prot_Q16772 [extracellular] + pmet_HMR_2110_REV [cytosol] => 17beta-estradiol-2,3-quinone [cytosol] + GSH [cytosol]. (reversible) (No15), encoded by GSTA3.
- 2.8935e-08 prot_Q7RTV2 [extracellular] + pmet_HMR_2110_REV [cytosol] => 17beta-estradiol-2,3-quinone [cytosol] + GSH [cytosol]. (reversible) (No16), encoded by GSTA5.
- 2.8935e-08 prot_Q9Y2Q3 [extracellular] + pmet_HMR_2110_REV [cytosol] => 17beta-estradiol-2,3-quinone [cytosol] + GSH [cytosol]. (reversible) (No17), encoded by GSTK1.
- 2.8935e-08 prot_P28161 [extracellular] + pmet_HMR_2110_REV [cytosol] => 17beta-estradiol-2,3-quinone [cytosol] + GSH [cytosol]. (reversible) (No18), encoded by GSTM2.
- 2.8935e-08 prot_P08263 [extracellular] + pmet_HMR_2110_REV [cytosol] => 17beta-estradiol-2,3-quinone [cytosol] + GSH [cytosol]. (reversible) (No19), encoded by GSTA1.
- 2.8935e-08 prot_P09210 [extracellular] + pmet_HMR_2110_REV [cytosol] => 17beta-estradiol-2,3-quinone [cytosol] + GSH [cytosol]. (reversible) (No20), encoded by GSTA2.
- 2.0276e-07 prot_Q9H4Y5 [extracellular] + pmet_HMR_2110 [cytosol] => 2-hydroxy-17beta-estradiol-1-S-glutathione [cytosol]. (No2), encoded by GSTO2.
- 2.0276e-07 prot_P09211 [extracellular] + pmet_HMR_2110 [cytosol] => 2-hydroxy-17beta-estradiol-1-S-glutathione [cytosol]. (No3), encoded by GSTP1.
- 2.0276e-07 prot_Q99735 [extracellular] + pmet_HMR_2110 [cytosol] => 2-hydroxy-17beta-estradiol-1-S-glutathione [cytosol]. (No4), encoded by MGST2.
- 2.0276e-07 prot_O43708 [extracellular] + pmet_HMR_2110 [cytosol] => 2-hydroxy-17beta-estradiol-1-S-glutathione [cytosol]. (No5), encoded by GSTZ1.
- 2.0276e-07 prot_P0CG30 [extracellular] + pmet_HMR_2110 [cytosol] => 2-hydroxy-17beta-estradiol-1-S-glutathione [cytosol]. (No6), encoded by GSTT2B.
- 2.0276e-07 prot_P09488 [extracellular] + pmet_HMR_2110 [cytosol] => 2-hydroxy-17beta-estradiol-1-S-glutathione [cytosol]. (No7), encoded by GSTM1.
- 2.0276e-07 prot_P46439 [extracellular] + pmet_HMR_2110 [cytosol] => 2-hydroxy-17beta-estradiol-1-S-glutathione [cytosol]. (No8), encoded by GSTM5.
- 2.0276e-07 prot_P21266 [extracellular] + pmet_HMR_2110 [cytosol] => 2-hydroxy-17beta-estradiol-1-S-glutathione [cytosol]. (No9), encoded by GSTM3.
- 2.0276e-07 prot_O14880 [extracellular] + pmet_HMR_2110 [cytosol] => 2-hydroxy-17beta-estradiol-1-S-glutathione [cytosol]. (No10), encoded by MGST3.
- 2.0276e-07 prot_P78417 [extracellular] + pmet_HMR_2110 [cytosol] => 2-hydroxy-17beta-estradiol-1-S-glutathione [cytosol]. (No11), encoded by GSTO1.
- 2.0276e-07 prot_O60760 [extracellular] + pmet_HMR_2110 [cytosol] => 2-hydroxy-17beta-estradiol-1-S-glutathione [cytosol]. (No12), encoded by HPGDS.
- 2.0276e-07 prot_Q03013 [extracellular] + pmet_HMR_2110 [cytosol] => 2-hydroxy-17beta-estradiol-1-S-glutathione [cytosol]. (No13), encoded by GSTM4.
- 2.0276e-07 prot_O15217 [extracellular] + pmet_HMR_2110 [cytosol] => 2-hydroxy-17beta-estradiol-1-S-glutathione [cytosol]. (No14), encoded by GSTA4.
- 2.0276e-07 prot_Q16772 [extracellular] + pmet_HMR_2110 [cytosol] => 2-hydroxy-17beta-estradiol-1-S-glutathione [cytosol]. (No15), encoded by GSTA3.
- 2.0276e-07 prot_Q7RTV2 [extracellular] + pmet_HMR_2110 [cytosol] => 2-hydroxy-17beta-estradiol-1-S-glutathione [cytosol]. (No16), encoded by GSTA5.
- 2.0276e-07 prot_Q9Y2Q3 [extracellular] + pmet_HMR_2110 [cytosol] => 2-hydroxy-17beta-estradiol-1-S-glutathione [cytosol]. (No17), encoded by GSTK1.
- 2.0276e-07 prot_P28161 [extracellular] + pmet_HMR_2110 [cytosol] => 2-hydroxy-17beta-estradiol-1-S-glutathione [cytosol]. (No18), encoded by GSTM2.
- 2.0276e-07 prot_P08263 [extracellular] + pmet_HMR_2110 [cytosol] => 2-hydroxy-17beta-estradiol-1-S-glutathione [cytosol]. (No19), encoded by GSTA1.
- 2.0276e-07 prot_P09210 [extracellular] + pmet_HMR_2110 [cytosol] => 2-hydroxy-17beta-estradiol-1-S-glutathione [cytosol]. (No20), encoded by GSTA2.
- 2.8935e-08 prot_Q9H4Y5 [extracellular] + pmet_HMR_2106_REV [cytosol] => 17beta-estradiol-2,3-quinone [cytosol] + GSH [cytosol]. (reversible) (No2), encoded by GSTO2.
- 2.8935e-08 prot_P09211 [extracellular] + pmet_HMR_2106_REV [cytosol] => 17beta-estradiol-2,3-quinone [cytosol] + GSH [cytosol]. (reversible) (No3), encoded by GSTP1.
- 2.8935e-08 prot_Q99735 [extracellular] + pmet_HMR_2106_REV [cytosol] => 17beta-estradiol-2,3-quinone [cytosol] + GSH [cytosol]. (reversible) (No4), encoded by MGST2.
- 2.8935e-08 prot_O43708 [extracellular] + pmet_HMR_2106_REV [cytosol] => 17beta-estradiol-2,3-quinone [cytosol] + GSH [cytosol]. (reversible) (No5), encoded by GSTZ1.
- 2.8935e-08 prot_P0CG30 [extracellular] + pmet_HMR_2106_REV [cytosol] => 17beta-estradiol-2,3-quinone [cytosol] + GSH [cytosol]. (reversible) (No6), encoded by GSTT2B.
- 2.8935e-08 prot_P09488 [extracellular] + pmet_HMR_2106_REV [cytosol] => 17beta-estradiol-2,3-quinone [cytosol] + GSH [cytosol]. (reversible) (No7), encoded by GSTM1.
- 2.8935e-08 prot_P46439 [extracellular] + pmet_HMR_2106_REV [cytosol] => 17beta-estradiol-2,3-quinone [cytosol] + GSH [cytosol]. (reversible) (No8), encoded by GSTM5.
- 2.8935e-08 prot_P21266 [extracellular] + pmet_HMR_2106_REV [cytosol] => 17beta-estradiol-2,3-quinone [cytosol] + GSH [cytosol]. (reversible) (No9), encoded by GSTM3.
- 2.8935e-08 prot_O14880 [extracellular] + pmet_HMR_2106_REV [cytosol] => 17beta-estradiol-2,3-quinone [cytosol] + GSH [cytosol]. (reversible) (No10), encoded by MGST3.
- 2.8935e-08 prot_P78417 [extracellular] + pmet_HMR_2106_REV [cytosol] => 17beta-estradiol-2,3-quinone [cytosol] + GSH [cytosol]. (reversible) (No11), encoded by GSTO1.
- 2.8935e-08 prot_O60760 [extracellular] + pmet_HMR_2106_REV [cytosol] => 17beta-estradiol-2,3-quinone [cytosol] + GSH [cytosol]. (reversible) (No12), encoded by HPGDS.
- 2.8935e-08 prot_Q03013 [extracellular] + pmet_HMR_2106_REV [cytosol] => 17beta-estradiol-2,3-quinone [cytosol] + GSH [cytosol]. (reversible) (No13), encoded by GSTM4.
- 2.8935e-08 prot_O15217 [extracellular] + pmet_HMR_2106_REV [cytosol] => 17beta-estradiol-2,3-quinone [cytosol] + GSH [cytosol]. (reversible) (No14), encoded by GSTA4.
- 2.8935e-08 prot_Q16772 [extracellular] + pmet_HMR_2106_REV [cytosol] => 17beta-estradiol-2,3-quinone [cytosol] + GSH [cytosol]. (reversible) (No15), encoded by GSTA3.
- 2.8935e-08 prot_Q7RTV2 [extracellular] + pmet_HMR_2106_REV [cytosol] => 17beta-estradiol-2,3-quinone [cytosol] + GSH [cytosol]. (reversible) (No16), encoded by GSTA5.
- 2.8935e-08 prot_Q9Y2Q3 [extracellular] + pmet_HMR_2106_REV [cytosol] => 17beta-estradiol-2,3-quinone [cytosol] + GSH [cytosol]. (reversible) (No17), encoded by GSTK1.
- 2.8935e-08 prot_P28161 [extracellular] + pmet_HMR_2106_REV [cytosol] => 17beta-estradiol-2,3-quinone [cytosol] + GSH [cytosol]. (reversible) (No18), encoded by GSTM2.
- 2.8935e-08 prot_P08263 [extracellular] + pmet_HMR_2106_REV [cytosol] => 17beta-estradiol-2,3-quinone [cytosol] + GSH [cytosol]. (reversible) (No19), encoded by GSTA1.
- 2.8935e-08 prot_P09210 [extracellular] + pmet_HMR_2106_REV [cytosol] => 17beta-estradiol-2,3-quinone [cytosol] + GSH [cytosol]. (reversible) (No20), encoded by GSTA2.
- 2.0276e-07 prot_Q9H4Y5 [extracellular] + pmet_HMR_2106 [cytosol] => 2-hydroxy-17beta-estradiol-4-S-glutathione [cytosol]. (No2), encoded by GSTO2.
- 2.0276e-07 prot_P09211 [extracellular] + pmet_HMR_2106 [cytosol] => 2-hydroxy-17beta-estradiol-4-S-glutathione [cytosol]. (No3), encoded by GSTP1.
- 2.0276e-07 prot_Q99735 [extracellular] + pmet_HMR_2106 [cytosol] => 2-hydroxy-17beta-estradiol-4-S-glutathione [cytosol]. (No4), encoded by MGST2.
- 2.0276e-07 prot_O43708 [extracellular] + pmet_HMR_2106 [cytosol] => 2-hydroxy-17beta-estradiol-4-S-glutathione [cytosol]. (No5), encoded by GSTZ1.
- 2.0276e-07 prot_P0CG30 [extracellular] + pmet_HMR_2106 [cytosol] => 2-hydroxy-17beta-estradiol-4-S-glutathione [cytosol]. (No6), encoded by GSTT2B.
- 2.0276e-07 prot_P09488 [extracellular] + pmet_HMR_2106 [cytosol] => 2-hydroxy-17beta-estradiol-4-S-glutathione [cytosol]. (No7), encoded by GSTM1.
- 2.0276e-07 prot_P46439 [extracellular] + pmet_HMR_2106 [cytosol] => 2-hydroxy-17beta-estradiol-4-S-glutathione [cytosol]. (No8), encoded by GSTM5.
- 2.0276e-07 prot_P21266 [extracellular] + pmet_HMR_2106 [cytosol] => 2-hydroxy-17beta-estradiol-4-S-glutathione [cytosol]. (No9), encoded by GSTM3.
- 2.0276e-07 prot_O14880 [extracellular] + pmet_HMR_2106 [cytosol] => 2-hydroxy-17beta-estradiol-4-S-glutathione [cytosol]. (No10), encoded by MGST3.
- 2.0276e-07 prot_P78417 [extracellular] + pmet_HMR_2106 [cytosol] => 2-hydroxy-17beta-estradiol-4-S-glutathione [cytosol]. (No11), encoded by GSTO1.
- 2.0276e-07 prot_O60760 [extracellular] + pmet_HMR_2106 [cytosol] => 2-hydroxy-17beta-estradiol-4-S-glutathione [cytosol]. (No12), encoded by HPGDS.
- 2.0276e-07 prot_Q03013 [extracellular] + pmet_HMR_2106 [cytosol] => 2-hydroxy-17beta-estradiol-4-S-glutathione [cytosol]. (No13), encoded by GSTM4.
- 2.0276e-07 prot_O15217 [extracellular] + pmet_HMR_2106 [cytosol] => 2-hydroxy-17beta-estradiol-4-S-glutathione [cytosol]. (No14), encoded by GSTA4.
- 2.0276e-07 prot_Q16772 [extracellular] + pmet_HMR_2106 [cytosol] => 2-hydroxy-17beta-estradiol-4-S-glutathione [cytosol]. (No15), encoded by GSTA3.
- 2.0276e-07 prot_Q7RTV2 [extracellular] + pmet_HMR_2106 [cytosol] => 2-hydroxy-17beta-estradiol-4-S-glutathione [cytosol]. (No16), encoded by GSTA5.
- 2.0276e-07 prot_Q9Y2Q3 [extracellular] + pmet_HMR_2106 [cytosol] => 2-hydroxy-17beta-estradiol-4-S-glutathione [cytosol]. (No17), encoded by GSTK1.
- 2.0276e-07 prot_P28161 [extracellular] + pmet_HMR_2106 [cytosol] => 2-hydroxy-17beta-estradiol-4-S-glutathione [cytosol]. (No18), encoded by GSTM2.
- 2.0276e-07 prot_P08263 [extracellular] + pmet_HMR_2106 [cytosol] => 2-hydroxy-17beta-estradiol-4-S-glutathione [cytosol]. (No19), encoded by GSTA1.
- 2.0276e-07 prot_P09210 [extracellular] + pmet_HMR_2106 [cytosol] => 2-hydroxy-17beta-estradiol-4-S-glutathione [cytosol]. (No20), encoded by GSTA2.
- 2.8935e-08 prot_Q9H4Y5 [extracellular] + pmet_HMR_2095_REV [cytosol] => 17beta-estradiol-3,4-quinone [cytosol] + GSH [cytosol]. (reversible) (No2), encoded by GSTO2.
- 2.8935e-08 prot_P09211 [extracellular] + pmet_HMR_2095_REV [cytosol] => 17beta-estradiol-3,4-quinone [cytosol] + GSH [cytosol]. (reversible) (No3), encoded by GSTP1.
- 2.8935e-08 prot_Q99735 [extracellular] + pmet_HMR_2095_REV [cytosol] => 17beta-estradiol-3,4-quinone [cytosol] + GSH [cytosol]. (reversible) (No4), encoded by MGST2.
- 2.8935e-08 prot_O43708 [extracellular] + pmet_HMR_2095_REV [cytosol] => 17beta-estradiol-3,4-quinone [cytosol] + GSH [cytosol]. (reversible) (No5), encoded by GSTZ1.
- 2.8935e-08 prot_P0CG30 [extracellular] + pmet_HMR_2095_REV [cytosol] => 17beta-estradiol-3,4-quinone [cytosol] + GSH [cytosol]. (reversible) (No6), encoded by GSTT2B.
- 2.8935e-08 prot_P09488 [extracellular] + pmet_HMR_2095_REV [cytosol] => 17beta-estradiol-3,4-quinone [cytosol] + GSH [cytosol]. (reversible) (No7), encoded by GSTM1.
- 2.8935e-08 prot_P46439 [extracellular] + pmet_HMR_2095_REV [cytosol] => 17beta-estradiol-3,4-quinone [cytosol] + GSH [cytosol]. (reversible) (No8), encoded by GSTM5.
- 2.8935e-08 prot_P21266 [extracellular] + pmet_HMR_2095_REV [cytosol] => 17beta-estradiol-3,4-quinone [cytosol] + GSH [cytosol]. (reversible) (No9), encoded by GSTM3.
- 2.8935e-08 prot_O14880 [extracellular] + pmet_HMR_2095_REV [cytosol] => 17beta-estradiol-3,4-quinone [cytosol] + GSH [cytosol]. (reversible) (No10), encoded by MGST3.
- 2.8935e-08 prot_P78417 [extracellular] + pmet_HMR_2095_REV [cytosol] => 17beta-estradiol-3,4-quinone [cytosol] + GSH [cytosol]. (reversible) (No11), encoded by GSTO1.
- 2.8935e-08 prot_O60760 [extracellular] + pmet_HMR_2095_REV [cytosol] => 17beta-estradiol-3,4-quinone [cytosol] + GSH [cytosol]. (reversible) (No12), encoded by HPGDS.
- 2.8935e-08 prot_Q03013 [extracellular] + pmet_HMR_2095_REV [cytosol] => 17beta-estradiol-3,4-quinone [cytosol] + GSH [cytosol]. (reversible) (No13), encoded by GSTM4.
- 2.8935e-08 prot_O15217 [extracellular] + pmet_HMR_2095_REV [cytosol] => 17beta-estradiol-3,4-quinone [cytosol] + GSH [cytosol]. (reversible) (No14), encoded by GSTA4.
- 2.8935e-08 prot_Q16772 [extracellular] + pmet_HMR_2095_REV [cytosol] => 17beta-estradiol-3,4-quinone [cytosol] + GSH [cytosol]. (reversible) (No15), encoded by GSTA3.
- 2.8935e-08 prot_Q7RTV2 [extracellular] + pmet_HMR_2095_REV [cytosol] => 17beta-estradiol-3,4-quinone [cytosol] + GSH [cytosol]. (reversible) (No16), encoded by GSTA5.
- 2.8935e-08 prot_Q9Y2Q3 [extracellular] + pmet_HMR_2095_REV [cytosol] => 17beta-estradiol-3,4-quinone [cytosol] + GSH [cytosol]. (reversible) (No17), encoded by GSTK1.
- 2.8935e-08 prot_P28161 [extracellular] + pmet_HMR_2095_REV [cytosol] => 17beta-estradiol-3,4-quinone [cytosol] + GSH [cytosol]. (reversible) (No18), encoded by GSTM2.
- 2.8935e-08 prot_P08263 [extracellular] + pmet_HMR_2095_REV [cytosol] => 17beta-estradiol-3,4-quinone [cytosol] + GSH [cytosol]. (reversible) (No19), encoded by GSTA1.
- 2.8935e-08 prot_P09210 [extracellular] + pmet_HMR_2095_REV [cytosol] => 17beta-estradiol-3,4-quinone [cytosol] + GSH [cytosol]. (reversible) (No20), encoded by GSTA2.
- 2.0276e-07 prot_Q9H4Y5 [extracellular] + pmet_HMR_2095 [cytosol] => 4-hydroxy-17beta-estradiol-2-S-glutathione [cytosol]. (No2), encoded by GSTO2.
- 2.0276e-07 prot_P09211 [extracellular] + pmet_HMR_2095 [cytosol] => 4-hydroxy-17beta-estradiol-2-S-glutathione [cytosol]. (No3), encoded by GSTP1.
- 2.0276e-07 prot_Q99735 [extracellular] + pmet_HMR_2095 [cytosol] => 4-hydroxy-17beta-estradiol-2-S-glutathione [cytosol]. (No4), encoded by MGST2.
- 2.0276e-07 prot_O43708 [extracellular] + pmet_HMR_2095 [cytosol] => 4-hydroxy-17beta-estradiol-2-S-glutathione [cytosol]. (No5), encoded by GSTZ1.
- 2.0276e-07 prot_P0CG30 [extracellular] + pmet_HMR_2095 [cytosol] => 4-hydroxy-17beta-estradiol-2-S-glutathione [cytosol]. (No6), encoded by GSTT2B.
- 2.0276e-07 prot_P09488 [extracellular] + pmet_HMR_2095 [cytosol] => 4-hydroxy-17beta-estradiol-2-S-glutathione [cytosol]. (No7), encoded by GSTM1.
- 2.0276e-07 prot_P46439 [extracellular] + pmet_HMR_2095 [cytosol] => 4-hydroxy-17beta-estradiol-2-S-glutathione [cytosol]. (No8), encoded by GSTM5.
- 2.0276e-07 prot_P21266 [extracellular] + pmet_HMR_2095 [cytosol] => 4-hydroxy-17beta-estradiol-2-S-glutathione [cytosol]. (No9), encoded by GSTM3.
- 2.0276e-07 prot_O14880 [extracellular] + pmet_HMR_2095 [cytosol] => 4-hydroxy-17beta-estradiol-2-S-glutathione [cytosol]. (No10), encoded by MGST3.
- 2.0276e-07 prot_P78417 [extracellular] + pmet_HMR_2095 [cytosol] => 4-hydroxy-17beta-estradiol-2-S-glutathione [cytosol]. (No11), encoded by GSTO1.
- 2.0276e-07 prot_O60760 [extracellular] + pmet_HMR_2095 [cytosol] => 4-hydroxy-17beta-estradiol-2-S-glutathione [cytosol]. (No12), encoded by HPGDS.
- 2.0276e-07 prot_Q03013 [extracellular] + pmet_HMR_2095 [cytosol] => 4-hydroxy-17beta-estradiol-2-S-glutathione [cytosol]. (No13), encoded by GSTM4.
- 2.0276e-07 prot_O15217 [extracellular] + pmet_HMR_2095 [cytosol] => 4-hydroxy-17beta-estradiol-2-S-glutathione [cytosol]. (No14), encoded by GSTA4.
- 2.0276e-07 prot_Q16772 [extracellular] + pmet_HMR_2095 [cytosol] => 4-hydroxy-17beta-estradiol-2-S-glutathione [cytosol]. (No15), encoded by GSTA3.
- 2.0276e-07 prot_Q7RTV2 [extracellular] + pmet_HMR_2095 [cytosol] => 4-hydroxy-17beta-estradiol-2-S-glutathione [cytosol]. (No16), encoded by GSTA5.
- 2.0276e-07 prot_Q9Y2Q3 [extracellular] + pmet_HMR_2095 [cytosol] => 4-hydroxy-17beta-estradiol-2-S-glutathione [cytosol]. (No17), encoded by GSTK1.
- 2.0276e-07 prot_P28161 [extracellular] + pmet_HMR_2095 [cytosol] => 4-hydroxy-17beta-estradiol-2-S-glutathione [cytosol]. (No18), encoded by GSTM2.
- 2.0276e-07 prot_P08263 [extracellular] + pmet_HMR_2095 [cytosol] => 4-hydroxy-17beta-estradiol-2-S-glutathione [cytosol]. (No19), encoded by GSTA1.
- 2.0276e-07 prot_P09210 [extracellular] + pmet_HMR_2095 [cytosol] => 4-hydroxy-17beta-estradiol-2-S-glutathione [cytosol]. (No20), encoded by GSTA2.
- 2.8935e-08 prot_Q9H4Y5 [extracellular] + pmet_HMR_2072 [cytosol] => estrone-2,3-quinone [cytosol] + GSH [cytosol]. (No2), encoded by GSTO2.
- 2.8935e-08 prot_P09211 [extracellular] + pmet_HMR_2072 [cytosol] => estrone-2,3-quinone [cytosol] + GSH [cytosol]. (No3), encoded by GSTP1.
- 2.8935e-08 prot_Q99735 [extracellular] + pmet_HMR_2072 [cytosol] => estrone-2,3-quinone [cytosol] + GSH [cytosol]. (No4), encoded by MGST2.
- 2.8935e-08 prot_O43708 [extracellular] + pmet_HMR_2072 [cytosol] => estrone-2,3-quinone [cytosol] + GSH [cytosol]. (No5), encoded by GSTZ1.
- 2.8935e-08 prot_P0CG30 [extracellular] + pmet_HMR_2072 [cytosol] => estrone-2,3-quinone [cytosol] + GSH [cytosol]. (No6), encoded by GSTT2B.
- 2.8935e-08 prot_P09488 [extracellular] + pmet_HMR_2072 [cytosol] => estrone-2,3-quinone [cytosol] + GSH [cytosol]. (No7), encoded by GSTM1.
- 2.8935e-08 prot_P46439 [extracellular] + pmet_HMR_2072 [cytosol] => estrone-2,3-quinone [cytosol] + GSH [cytosol]. (No8), encoded by GSTM5.
- 2.8935e-08 prot_P21266 [extracellular] + pmet_HMR_2072 [cytosol] => estrone-2,3-quinone [cytosol] + GSH [cytosol]. (No9), encoded by GSTM3.
- 2.8935e-08 prot_O14880 [extracellular] + pmet_HMR_2072 [cytosol] => estrone-2,3-quinone [cytosol] + GSH [cytosol]. (No10), encoded by MGST3.
- 2.8935e-08 prot_P78417 [extracellular] + pmet_HMR_2072 [cytosol] => estrone-2,3-quinone [cytosol] + GSH [cytosol]. (No11), encoded by GSTO1.
- 2.8935e-08 prot_O60760 [extracellular] + pmet_HMR_2072 [cytosol] => estrone-2,3-quinone [cytosol] + GSH [cytosol]. (No12), encoded by HPGDS.
- 2.8935e-08 prot_Q03013 [extracellular] + pmet_HMR_2072 [cytosol] => estrone-2,3-quinone [cytosol] + GSH [cytosol]. (No13), encoded by GSTM4.
- 2.8935e-08 prot_O15217 [extracellular] + pmet_HMR_2072 [cytosol] => estrone-2,3-quinone [cytosol] + GSH [cytosol]. (No14), encoded by GSTA4.
- 2.8935e-08 prot_Q16772 [extracellular] + pmet_HMR_2072 [cytosol] => estrone-2,3-quinone [cytosol] + GSH [cytosol]. (No15), encoded by GSTA3.
- 2.8935e-08 prot_Q7RTV2 [extracellular] + pmet_HMR_2072 [cytosol] => estrone-2,3-quinone [cytosol] + GSH [cytosol]. (No16), encoded by GSTA5.
- 2.8935e-08 prot_Q9Y2Q3 [extracellular] + pmet_HMR_2072 [cytosol] => estrone-2,3-quinone [cytosol] + GSH [cytosol]. (No17), encoded by GSTK1.
- 2.8935e-08 prot_P28161 [extracellular] + pmet_HMR_2072 [cytosol] => estrone-2,3-quinone [cytosol] + GSH [cytosol]. (No18), encoded by GSTM2.
- 2.8935e-08 prot_P08263 [extracellular] + pmet_HMR_2072 [cytosol] => estrone-2,3-quinone [cytosol] + GSH [cytosol]. (No19), encoded by GSTA1.
- 2.8935e-08 prot_P09210 [extracellular] + pmet_HMR_2072 [cytosol] => estrone-2,3-quinone [cytosol] + GSH [cytosol]. (No20), encoded by GSTA2.
- 2.0276e-07 prot_Q9H4Y5 [extracellular] + pmet_HMR_2072_REV [cytosol] => 2-hydroxyestrone-4-S-glutathione [cytosol]. (reversible) (No2), encoded by GSTO2.
- 2.0276e-07 prot_P09211 [extracellular] + pmet_HMR_2072_REV [cytosol] => 2-hydroxyestrone-4-S-glutathione [cytosol]. (reversible) (No3), encoded by GSTP1.
- 2.0276e-07 prot_Q99735 [extracellular] + pmet_HMR_2072_REV [cytosol] => 2-hydroxyestrone-4-S-glutathione [cytosol]. (reversible) (No4), encoded by MGST2.
- 2.0276e-07 prot_O43708 [extracellular] + pmet_HMR_2072_REV [cytosol] => 2-hydroxyestrone-4-S-glutathione [cytosol]. (reversible) (No5), encoded by GSTZ1.
- 2.0276e-07 prot_P0CG30 [extracellular] + pmet_HMR_2072_REV [cytosol] => 2-hydroxyestrone-4-S-glutathione [cytosol]. (reversible) (No6), encoded by GSTT2B.
- 2.0276e-07 prot_P09488 [extracellular] + pmet_HMR_2072_REV [cytosol] => 2-hydroxyestrone-4-S-glutathione [cytosol]. (reversible) (No7), encoded by GSTM1.